AGORA2 Streptococcus mutans NVAB, a genome-scale metabolic model of Streptococcus mutans NVAB: subsystems with one or two reactions

1. 4-oxalocrotonate tautomerase, EC 5.3.2.6
   2-Hydroxymuconate <-> 4-Oxalocrotonate  (cytosol)
   Genes: SMU53_RS08020
2. 4-carboxymuconolactone decarboxylase, EC 4.1.1.44
   2-Carboxy-2,5-dihydro-5-oxofuran-2-acetate + H+ -> 5-Oxo-4,5-dihydrofuran-2-acetate + CO2  (cytosol)
   Genes: SMU53_RS05075 or trpC [WP_002267346.1]
Subsystem: Benzoate degradation

1. 2-Isopentenyl-diphosphate:ATP delta2-isopentenyltransferase
   ATP + Dimethylallyl diphosphate + H+ <-> Isopentenyladenosine-5-triphosphate + Diphosphate  (cytosol)
   Genes: SMU53_RS06320 or folP [WP_002262833.1]
2. 2-Isopentenyl-diphosphate:ADP delta2-isopentenyltransferase
   ADP + Dimethylallyl diphosphate + H+ <-> Isopnetenyladenosine-5-diphosphate + Diphosphate  (cytosol)
   Genes: folP [WP_002262833.1] or SMU53_RS06320
Subsystem: Zeatin biosynthesis

1. 4-Nitrophenyl phosphate phosphohydrolase, EC 3.1.3.1, 3.1.3.2, 3.1.3.41
   4-nitrophenyl phosphate(2-) + H2O -> H+ + phosphate + 4-Hydroxynitrobenzene, p-Nitrophenol  (cytosol)
   Genes: I6L88_RS05345 [WP_002267402.1]
2. Acylamide aminohydrolase, EC 3.5.1.4
   Benzamide + H2O -> benzoate + Ammonium  (cytosol)
   Genes: SMU53_RS03170
Subsystem: Aminobenzoate degradation

1. Acetyl-CoA:cortisol O-acetyltransferase
   Acetyl-CoA + cortisol <-> CoA + Hydrocortisone acetate  (cytosol)
   Genes: cysE [WP_002263005.1]
Subsystem: Steroid metabolism

1. L-ascorbate 6-phosphate lactonase, EC 3.1.1.-
   L-ascorbate-6-phosphate + H2O -> 3-keto-L-gulonate-6-phosphate + H+  (cytosol)
   Genes: SMU53_RS02550
2. galactarate dehydratase, EC 4.2.1.42
   D-Galactarate -> 5-Dehydro-4-deoxy-D-glucarate + H2O  (cytosol)
   Genes: rfbB [WP_002267186.1] or SMU53_RS08960
Subsystem: Ascorbate and aldarate metabolism

1. biuret amidohydrolase
   Biuret + H2O <-> Allophanate + Ammonium  (cytosol)
   Genes: def [WP_002265719.1] or SMU53_RS02760
2. Biuret amidohydrolase
   Biuret + H2O + H+ <-> CO2 + Ammonium + Urea  (cytosol)
   Genes: def [WP_002265719.1] or SMU53_RS02760
Subsystem: Atrazine degradation

1. (3S)-citryl-CoA oxaloacetate-lyase (acetyl-CoA-forming)
   (3S)-Citryl-CoA <-> Acetyl-CoA + H+ + Oxaloacetate  (cytosol)
   Genes: mltG [WP_002280168.1]
2. methyloxaloacetate carboxy-lyase (2-oxobutanoate-forming)
   2-Oxobutanoate + CO2 <-> H+ + Methyloxaloacetate  (cytosol)
   Genes: WP_018110226.1 or SMU53_RS06185
Subsystem: C5-branched dibasic acid metabolism

1. 4-Carboxymethyl-4-methylbut-2-en-1,4-olide methylmutase
   4-Methylmuconolactone <-> 3-Methylmuconolactone  (cytosol)
   Genes: purE [WP_002311839.1]
Subsystem: Toluene degradation

1. formaldehyde dehydrogenase, EC 1.1.1, 1.1.1.284
   hydroxymethylglutathione + NAD+ <-> S-formylglutathionate(1-) + H+ + NADH  (cytosol)
   Genes: SMU53_RS02615 or I6L88_RS09435 [WP_002265176.1]
2. S-(hydroxymethyl)glutathione:NADP+ oxidoreductase, EC 1.1.1.284
   S-(hydroxymethyl)glutathione(1-) + NADP+ <-> S-formylglutathionate(1-) + H+ + NADPH  (cytosol)
   Genes: SMU53_RS02615 or I6L88_RS09435 [WP_002265176.1]
Subsystem: Methane metabolism

1. Glycodeoxycholate hydrolysis by bile salt hydrolase (EC 3.5.1.24)
   Glycodeoxycholic Acid + H2O -> deoxycholic acid + Glycine + H+  (extracellular space)
   Genes: I6L88_RS05625 [WP_018110157.1] or I6L88_RS05615 [WP_002266079.1] or SMU53_RS05045
2. Taurodeoxycholate hydrolysis by bile salt hydrolase (EC 3.5.1.24)
   H2O + Taurodeoxycholic acid -> deoxycholic acid + Taurine  (extracellular space)
   Genes: I6L88_RS05615 [WP_002266079.1] or SMU53_RS05045 or I6L88_RS05625 [WP_018110157.1]
Subsystem: Bile acid metabolism

1. glutamyl-tRNA reductase, EC 1.2.1.70
   L-Glutamyl-tRNA(Glu) + H+ + NADPH -> L-Glutamate 1-semialdehyde + NADP+ + tRNA (Glu)  (cytosol)
2. Glutamyl-tRNA synthetase, EC 6.1.1.17
   ATP + L-glutamate + tRNA (Glu) -> AMP + L-Glutamyl-tRNA(Glu) + Diphosphate  (cytosol)
   Genes: SMU53_RS02380
Subsystem: tRNA Charging

1. geranial:NAD+ oxidoreductase
   H2O + NAD+ + trans-Citral <-> Geranic acid + 2 H+ + NADH  (cytosol)
   Genes: I6L88_RS04405 [WP_002263802.1] or SMU53_RS06410
Subsystem: Geraniol degradation

1. isochorismatase, EC 3.3.2.1
   H2O + Isochorismate -> 2,3-Dihydro-2,3-dihydroxybenzoate + Pyruvate  (cytosol)
   Genes: I6L88_RS00675 [WP_002263473.1]
Subsystem: Biosynthesis of siderophore group nonribosomal peptides

1. [Protein]-L-serine epimerase
   Protein serine <-> [Protein]-D-serine  (cytosol)
   Genes: SMU53_RS04225 or racE [WP_002264058.1]
2. ATP:protein-L-histidine N(pi)-phosphotransferase
   ATP + Protein histidine -> ADP + H+ + Protein N-pros-phosphohistidine  (cytosol)
   Genes: I6L88_RS03050 [WP_002280208.1] or SMU53_RS03550 or I6L88_RS00060 [WP_002263443.1] or SMU53_RS01820
Subsystem: Histone phosphorylation

1. cis-2-Methyl-5-isopropylhexa-2,5-dienal dehydrogenase
   cis-2-Methyl-5-isopropylhexa-2,5-dienal + H2O + NAD+ <-> cis-2-Methyl-5-isopropylhexa-2,5-dienoic acid + 2 H+ + NADH  (cytosol)
   Genes: I6L88_RS04405 [WP_002263802.1] or SMU53_RS06410
2. trans-2-Methyl-5-isopropylhexa-2,5-dienal dehydrogenase
   H2O + NAD+ + trans-2-Methyl-5-isopropylhexa-2,5-dienal <-> 2 H+ + NADH + trans-2-Methyl-5-isopropylhexa-2,5-dienoic acid  (cytosol)
   Genes: I6L88_RS04405 [WP_002263802.1] or SMU53_RS06410
Subsystem: Limonene and pinene degradation

1. N-Methyl-2-oxoglutaramate methylamidohydrolase
   H2O + N-Methyl-2-oxoglutaramate <-> 2-Oxoglutarate + methylammonium  (cytosol)
   Genes: I6L88_RS03415 [WP_002280374.1] or SMU53_RS0109510
Subsystem: Primary amine metabolism

1. (Z)-phenylacetaldehyde-oxime hydro-lyase
   (Z)-Phenylacetaldehyde oxime <-> Benzyl cyanide + H2O  (cytosol)
   Genes: alr [WP_002279912.1] or SMU53_RS08775
Subsystem: Cyanoamino acid metabolism

1. Inorganic Diphosphatase, EC 3.6.1.1
   H2O + Diphosphate -> H+ + 2 phosphate  (cytosol)
   Genes: SMU53_RS04075 or I6L88_RS01335 [WP_002262586.1]
Subsystem: Oxidative phosphorylation

1. RE1944, EC 2.3.1.65
   ATP + Lipoate <-> lipoyl-AMP(1-) + Diphosphate  (cytosol)
   Genes: SMU53_RS02815
Subsystem: Lipoate metabolism

1. Sedoheptulose 1,7-bisphosphate 1-phosphohydrolase
   H2O + Sedoheptulose 1,7-bisphosphate -> phosphate + Sedoheptulose 7-phosphate  (cytosol)
   Genes: SMU53_RS09090
Subsystem: Carbon fixation in photosynthetic organisms

1. Se-Adenosylselenohomocysteine Hydrolase, EC 3.3.1.1
   H2O + Se-Adenosylselenohomocysteine -> Adenosine + Selenohomocysteine  (cytosol)
   Genes: I6L88_RS00675 [WP_002263473.1]
Subsystem: Selenoamino acid metabolism

1. Superoxide Dismutase, EC 1.15.1.1
   2 H+ + 2 superoxide -> Hydrogen peroxide + O2  (cytosol)
   Genes: SMU53_RS03030
2. hydrogen peroxide reductase (thioredoxin), EC 1.11.1.7
   Hydrogen peroxide + Reduced thioredoxin -> 2 H2O + Oxidized thioredoxin  (cytosol)
   Genes: I6L88_RS03630 [WP_002268730.1] or SMU53_RS01690
Subsystem: ROS detoxification

1. Hypotaurine:NAD+ Oxidoreductase
   H2O + Hypotaurine + NAD+ <-> H+ + NADH + Taurine  (cytosol)
   Genes: gorA [WP_002261988.1]
2. L-arginine:taurine amidinotransferase
   L-arginine + Taurine <-> Ornithine + Taurocyamine  (cytosol)
   Genes: SMU53_RS08475
Subsystem: Taurine and hypotaurine metabolism

1. triphosphoribosyl-dephospho-CoA synthase
   ATP + Dephospho-CoA + H+ <-> Adenine + 2-(5-triphosphoribosyl)-3-dephospho-CoA  (cytosol)
   Genes: SMU53_RS07930 or upp [WP_002262598.1] or SMU53_RS04015
Subsystem: Others

1. ATP:Pantothenate 4-Phosphotransferase, EC 2.7.1.33
   N-[(R)-pantothenoyl]-L-cysteinate + ATP <-> N-((R)-4-Phosphopantothenoyl)-L-cysteine + ADP + H+  (cytosol)
   Genes: SMU53_RS04565
Subsystem: CoA catabolism

1. Alcohol Dehydrogenase Bile Acid Biosynthesis
   NAD+ + 5beta-cholestane-3alpha,7alpha,26-triol <-> H+ + NADH + 3alpha,7alpha-dihydroxy-5beta-cholestan-26-al  (cytosol)
   Genes: SMU53_RS02745 or SMU53_RS01695
Subsystem: Bile acid synthesis